De Novo Triacylglycerol Biosynthesis TG(22:0/i-16:0/19:0) (SMP0036603, PW037505)

Organism: Homo sapiens
Category: Metabolic

Summary:
A triglyceride (TG, triacylglycerol, TAG, or triacylglyceride) is an ester derived from glycerol and three fatty acids. Triglycerides are the main constituents of body fat in humans and other animals, as well as vegetable fat. They are also present in the blood to enable the bidirectional transference of adipose fat and blood glucose from the liver, and are a major component of human skin oils. (Wikipedia) De novo biosynthesis of triglycerides is also known as the phosphatidic acid pathway, and it is mainly associated with the liver and adipose tissue. All membrane-localized enzymes are coloured dark green in the image. First, dihydroxyacetone phosphate (or glycerone phosphate) from glycolysis is used by the cytosolic enzyme glycerol-3-phosphate dehydrogenase [NAD(+)] to synthesize sn-glycerol 3-phosphate. Second, the mitochondrial outer membrane enzyme glycerol-3-phosphate acyltransferase esterifies an acyl-group to the sn-1 position of sn-glycerol 3-phosphate to form 1-acyl-sn-glycerol 3-phosphate (lysophosphatidic acid or LPA). The next three steps are localized to the endoplasmic reticulum membrane. The enzyme 1-acyl-sn-glycerol-3-phosphate acyltransferase converts LPA into phosphatidic acid (1,2-diacyl-sn-glycerol 3-phosphate) by esterifying an acyl-group to the sn-2 position of the glycerol backbone. Next, magnesium-dependent phosphatidate phosphatase catalyzes the conversion of phosphatidic acid into diacylglycerol. Last, the enzyme diacylglycerol O-acyltransferase synthesizes triacylglycerol from diacylglycerol and a fatty acyl-CoA.

Steps:
1. NADH + Dihydroxyacetone phosphate + Hydrogen Ion => NAD + Glycerol 3-phosphate; catalyst: Glycerol-3-phosphate dehydrogenase [NAD(+)], cytoplasmic (GPD1)
2. Docosanoyl-CoA + Glycerol 3-phosphate => Coenzyme A + LPA(22:0/0:0); catalyst: Glycerol-3-phosphate acyltransferase 1, mitochondrial (GPAM)
3. Isohexadecanoyl-CoA + LPA(22:0/0:0) => Coenzyme A + PA(22:0/i-16:0); catalyst: 1-acyl-sn-glycerol-3-phosphate acyltransferase alpha (AGPAT1)
4. Water + PA(22:0/i-16:0) => DG(22:0/i-16:0/0:0) + Phosphate; catalyst: Phosphatidate phosphatase LPIN1 (LPIN1)
5. DG(22:0/i-16:0/0:0) + Nonadecanoyl-CoA => Coenzyme A + TG(22:0/i-16:0/19:0); catalyst: Diacylglycerol O-acyltransferase 1 (DGAT1)

Linked pathways:
Glycolysis via Dihydroxyacetone phosphate

Proteins:
Glycerol-3-phosphate acyltransferase 1, mitochondrial (GPAM, Q9HCL2); Glycerol-3-phosphate dehydrogenase [NAD(+)], cytoplasmic (GPD1, P21695); 1-acyl-sn-glycerol-3-phosphate acyltransferase alpha (AGPAT1, Q99943); Diacylglycerol O-acyltransferase 1 (DGAT1, O75907); Phosphatidate phosphatase LPIN1 (LPIN1, Q14693)

Metabolites:
Coenzyme A; DG(22:0/i-16:0/0:0); Dihydroxyacetone phosphate; Docosanoyl-CoA; Glycerol 3-phosphate; Hydrogen Ion; Isohexadecanoyl-CoA; LPA(22:0/0:0); NAD; NADH; Nonadecanoyl-CoA; PA(22:0/i-16:0); Phosphate; TG(22:0/i-16:0/19:0); Water

References:
PMID 18238778, PMID 21873652, PMID 16214399, PMID 8944226, PMID 24549054, PMID 7772607, PMID 14702039, PMID 17974005